KBase model GCF_000009825.1: Riboflavin metabolism
Organism: Shouchella clausii KSM-K16
9 reactions and 5 genes.
The model file names no subsystems; reactions are grouped by the subsystem or pathway that their identifiers have in BiGG, VMH, KEGG or MetaCyc, so a group may be only a fragment of its pathway.

- D-Ribulose5-phosphate => Formate + H+ + 3-4-dihydroxy-2-butanone4-phosphate in the cytosol. D-ribulose 5-phosphate formate-lyase (L-3,4-dihydroxybutan-2-one 4-phosphate-forming) (EC 4.1.99.12), encoded by ABC_RS09505.
- 4--1-D-Ribitylamino-5-aminouracil + 3-4-dihydroxy-2-butanone4-phosphate <=> 2 H2O + Phosphate + H+ + 6-7-Dimethyl-8--1-D-ribityllumazine in the cytosol. 5-amino-6-(D-ribitylamino)uracil butanedionetransferase (EC 2.5.1.78), encoded by ABC_RS09510.
- H+ + 2 6-7-Dimethyl-8--1-D-ribityllumazine => Riboflavin + 4--1-D-Ribitylamino-5-aminouracil in the cytosol. 6,7-Dimethyl-8-(1-D-ribityl)lumazine:6,7-dimethyl-8-(1-D-ribityl)lumazine 2,3-butanediyltransferase (EC 2.5.1.9), encoded by ABC_RS09500.
- ATP + Riboflavin <=> ADP + FMN + H+ in the cytosol. ATP:riboflavin 5'-phosphotransferase (EC 2.7.1.26), encoded by ABC_RS11590.
- ATP + FMN => PPi + FAD in the cytosol. ATP:FMN adenylyltransferase (EC 2.7.7.2), encoded by ABC_RS11590.
- 3 H2O + GTP => PPi + Formate + 3 H+ + 2,5-Diamino-6-(5'-phosphoribosylamino)-4-pyrimidineone in the cytosol. GTP 7,8-8,9-dihydrolase (diphosphate-forming) (EC 3.5.4.25), encoded by ABC_RS09505.
- H2O + H+ + 2,5-Diamino-6-(5'-phosphoribosylamino)-4-pyrimidineone => NH3 + 5-Amino-6--5-phosphoribosylaminouracil in the cytosol. 2,5-Diamino-6-hydroxy-4-(5-phosphoribosylamino)-pyrimidine 2-aminohydrolase (EC 3.5.4.26), encoded by ABC_RS20600.
- NADP + 5-Amino-6--5-phosphoribitylaminouracil <=> NADPH + H+ + 5-Amino-6--5-phosphoribosylaminouracil in the cytosol. 5-amino-6-(5-phosphoribitylamino)uracil:NADP+ 1'-oxidoreductase (EC 1.1.1.193), encoded by ABC_RS20600.
- H2O + 5-Amino-6--5-phosphoribitylaminouracil => Phosphate + 4--1-D-Ribitylamino-5-aminouracil in the cytosol. pyrimidine phosphatase (EC 3.1.3.-, 3.1.3.104), no gene assigned.